Phenylalanine, tyrosine and tryptophan biosynthesis in Wolbachia sp. subsp. Brugia malayi (strain TRS)
Subsystem of Path2Models BMID000000141704, a genome-scale metabolic model of Wolbachia sp. subsp. Brugia malayi (strain TRS). It holds 7 reactions and 2 genes.
The model assigns no subsystems; reactions are grouped by the KEGG pathway of their KEGG reaction, so a group may be only a fragment of its pathway. Arrows are two-way because the pipeline did not curate directions.

- 2-oxoglutarate + L-tyrosine zwitterion ⇌ 3-(4-hydroxyphenyl)pyruvate + L-glutamate in the intracellular. L-tyrosine:2-oxoglutarate aminotransferase (EC 2.6.1.1, 2.6.1.5, 2.6.1.57, 2.6.1.9), encoded by Wbm0002.
- H(+) + H2O + dioxygen + L-tyrosine zwitterion ⇌ H(+) + NH4(+) + 3-(4-hydroxyphenyl)pyruvate + hydrogen peroxide in the intracellular. L-Tyrosine:oxygen oxidoreductase (deaminating) (EC 1.4.3.2), encoded by Wbm0002.
- pyruvate + L-tyrosine zwitterion ⇌ 3-(4-hydroxyphenyl)pyruvate + L-alanine zwitterion in the intracellular. L-tyrosine:pyruvate aminotransferase (EC 2.6.1.58), encoded by Wbm0002.
- pyruvate + L-phenylalanine ⇌ keto-phenylpyruvate + L-alanine zwitterion in the intracellular. L-phenylalanine:pyruvate aminotransferase (EC 2.6.1.58), encoded by Wbm0002.
- 2-oxoglutarate + L-phenylalanine ⇌ keto-phenylpyruvate + L-glutamate in the intracellular. L-Phenylalanine:2-oxoglutarate aminotransferase (EC 2.6.1.1, 2.6.1.24, 2.6.1.42, 2.6.1.5, 2.6.1.57, 2.6.1.58, 2.6.1.60, 2.6.1.7, 2.6.1.9), encoded by Wbm0002 or MetaCyc_GH18_2_MONOMER.
- H2O + NAD(+) + L-phenylalanine ⇌ H(+) + NADH(2-) + NH4(+) + keto-phenylpyruvate in the intracellular. L-phenylalanine:NAD+ oxidoreductase (deaminating) (EC 1.4.1.20, 1.4.1.9), encoded by Wbm0002.
- H2O + dioxygen + L-phenylalanine ⇌ NH4(+) + keto-phenylpyruvate + hydrogen peroxide in the intracellular. L-Phenylalanine:oxygen oxidoreductase (deaminating) (EC 1.4.3.2), encoded by Wbm0002.

Genes: Wbm0002, MetaCyc_GH18_2_MONOMER